iIS312_Trypomastigote_20260219_7027 (ranaabarghout/kinGEMs): C4 photosynthetic carbon assimilation cycle, NAD-ME type
Organism: an organism or community that the file does not name
2 reactions.
The model file names no subsystems; reactions are grouped by the subsystem or pathway that their identifiers have in BiGG, VMH, KEGG or MetaCyc, so a group may be only a fragment of its pathway.

Boundary reactions, extracellular space, leaves the system: L-Alanine.

Boundary reactions, extracellular space, closed by default: L-Aspartate.